One subsystem of KBase model GCF_000014725.1, a genome-scale metabolic model of Syntrophomonas wolfei subsp. wolfei str. Goettingen G311: 12 reactions and 12 genes.
The model file names no subsystems; reactions are grouped by the subsystem or pathway that their identifiers have in BiGG, VMH, KEGG or MetaCyc, so a group may be only a fragment of its pathway.

1. acetyl-CoA:L-serine O-acetyltransferase, EC 2.3.1.30
   Acetyl-CoA + L-Serine => CoA + O-Acetyl-L-serine  (cytosol)
   Genes: SWOL_RS12225

2. O3-acetyl-L-serine:hydrogen-sulfide 2-amino-2-carboxyethyltransferase, EC 2.5.1.47, 2.5.1.65
   H2S + O-Acetyl-L-serine => Acetate + L-Cysteine  (cytosol)
   Genes: SWOL_RS08305 and SWOL_RS07435

3. S-Adenosyl-L-homocysteine hydrolase, EC 3.3.1.1
   H2O + S-Adenosyl-homocysteine <=> Homocysteine + Adenosine  (cytosol)
   Genes: SWOL_RS05775

4. 5-Methyltetrahydropteroyltri-L-glutamate:L-homocysteine S-methyltransferase, EC 2.1.1.14
   Homocysteine + 5-Methyltetrahydropteroyltri-L-glutamate <=> L-Methionine + Tetrahydropteroyltri-L-glutamate  (cytosol)
   Genes: SWOL_RS04740

5. ATP:L-methionine S-adenosyltransferase, EC 2.5.1.6
   H2O + ATP + L-Methionine => Phosphate + PPi + S-Adenosyl-L-methionine + H+  (cytosol)
   Genes: SWOL_RS06340

6. S-adenosyl-L-methionine carboxy-lyase [(5-deoxy-5-adenosyl)(3-aminopropyl)methylsulfonium-forming], EC 4.1.1.50
   S-Adenosyl-L-methionine + H+ => CO2 + S-Adenosylmethioninamine  (cytosol)
   Genes: SWOL_RS03410

7. S-Adenosylmethioninamine:putrescine 3-aminopropyltransferase, EC 2.5.1.16
   Putrescine + S-Adenosylmethioninamine => H+ + 5-Methylthioadenosine + Spermidine  (cytosol)
   Genes: SWOL_RS03380 and SWOL_RS06155

8. S-methyl-5'-thioadenosine:phosphate S-methyl-5-thio-alpha-D-ribosyl-transferase, EC 2.4.2.28
   Phosphate + 5-Methylthioadenosine <=> Adenine + methylthioribose-1-phosphate  (cytosol)
   Genes: SWOL_RS03930

9. 5-Methylthio-5-deoxy-D-ribose-1-phosphate ketol-isomerase, EC 5.3.1.23
   methylthioribose-1-phosphate <=> methylthioribulose-1-phosphate  (cytosol)
   Genes: SWOL_RS03935

10. 5-Methyltetrahydrofolate:L-homocysteine S-methyltransferase, EC 2.1.1.13
   Homocysteine + 5-Methyltetrahydrofolate <=> L-Methionine + Tetrahydrofolate  (cytosol)
   Genes: SWOL_RS07455

11. Acetyl-CoA:L-homoserine O-acetyltransferase, EC 2.3.1.31
   Acetyl-CoA + L-Homoserine => CoA + O-Acetyl-L-homoserine  (cytosol)

12. O-acetyl-L-homoserine:hydrogen sulfide S-(3-amino-3-carboxypropyl)transferase, EC 2.5.1.49, 4.2.99.10
   H2S + O-Acetyl-L-homoserine => Acetate + Homocysteine  (cytosol)

Genes: SWOL_RS12225, SWOL_RS08305, SWOL_RS07435, SWOL_RS03935, SWOL_RS03930, SWOL_RS04740, SWOL_RS06340, SWOL_RS07455, SWOL_RS03380, SWOL_RS06155, SWOL_RS05775, SWOL_RS03410

Subsystem: Cysteine and methionine metabolism